One subsystem of Streptococcus_ratti_FA-1-DSM_20564_RAST_fbamodel_SEED_model (opencobra/COBRA.papers), a genome-scale metabolic model of Streptococcus ratti: 56 reactions and 33 genes.
The model file names no subsystems; reactions are grouped by the subsystem or pathway that their identifiers have in BiGG, VMH, KEGG or MetaCyc, so a group may be only a fragment of its pathway.

1. ATP:CMP phosphotransferase, EC 2.7.4.14, 2.7.4.25
   ATP + CMP + H+ ⇌ ADP + CDP  (cytosol_0)
   Genes: Streptococcus_ratti_FA-1-DSM_20564.RAST.CDS.761

2. 2'-Deoxycytidine diphosphate:oxidized-thioredoxin 2'-oxidoreductase, EC 1.17.4.1
   CDP + trdrd → H2O + dCDP + trdox  (cytosol_0)
   Genes: Streptococcus_ratti_FA-1-DSM_20564.RAST.CDS.1445 and Streptococcus_ratti_FA-1-DSM_20564.RAST.CDS.1446 and Streptococcus_ratti_FA-1-DSM_20564.RAST.CDS.5

3. ATP dCMP phosphotransferase, EC 2.7.4.14, 2.7.4.25
   ATP + H+ + dCMP ⇌ ADP + dCDP  (cytosol_0)
   Genes: Streptococcus_ratti_FA-1-DSM_20564.RAST.CDS.761 or Streptococcus_ratti_FA-1-DSM_20564.RAST.CDS.761

4. dCTP:cytidine 5'-phosphotransferase, EC 2.7.1.48
   dCTP + Cytidine ⇌ CMP + H+ + dCDP  (cytosol_0)
   Genes: Streptococcus_ratti_FA-1-DSM_20564.RAST.CDS.1433

5. dCTP:uridine 5'-phosphotransferase, EC 2.7.1.48
   Uridine + dCTP ⇌ H+ + UMP + dCDP  (cytosol_0)
   Genes: Streptococcus_ratti_FA-1-DSM_20564.RAST.CDS.1433

6. dATP:uridine 5'-phosphotransferase, EC 2.7.1.48
   dATP + Uridine ⇌ H+ + UMP + dADP  (cytosol_0)
   Genes: Streptococcus_ratti_FA-1-DSM_20564.RAST.CDS.1433

7. Uridine 5'-monophosphate phosphohydrolase, EC 3.1.3.5
   H2O + UMP → Phosphate + Uridine  (cytosol_0)
   Genes: Streptococcus_ratti_FA-1-DSM_20564.RAST.CDS.1180

8. dTTP:uridine 5'-phosphotransferase, EC 2.7.1.48
   Uridine + TTP → H+ + UMP + dTDP  (cytosol_0)
   Genes: Streptococcus_ratti_FA-1-DSM_20564.RAST.CDS.1433

9. dGTP:uridine 5'-phosphotransferase, EC 2.7.1.48
   dGTP + Uridine ⇌ H+ + UMP + dGDP  (cytosol_0)
   Genes: Streptococcus_ratti_FA-1-DSM_20564.RAST.CDS.1433

10. ATP UMP phosphotransferase, EC 2.7.4.14, 2.7.4.22, 2.7.4.4
   ATP + H+ + UMP ⇌ ADP + UDP  (cytosol_0)
   Genes: Streptococcus_ratti_FA-1-DSM_20564.RAST.CDS.526

11. dUTP:uridine 5'-phosphotransferase, EC 2.7.1.48
   Uridine + dUTP ⇌ H+ + UMP + dUDP  (cytosol_0)
   Genes: Streptococcus_ratti_FA-1-DSM_20564.RAST.CDS.1433

12. ITP:uridine 5'-phosphotransferase, EC 2.7.1.48
   ITP + Uridine ⇌ H+ + IDP + UMP  (cytosol_0)
   Genes: Streptococcus_ratti_FA-1-DSM_20564.RAST.CDS.1433

13. ITP:cytidine 5'-phosphotransferase, EC 2.7.1.48
   ITP + Cytidine ⇌ CMP + H+ + IDP  (cytosol_0)
   Genes: Streptococcus_ratti_FA-1-DSM_20564.RAST.CDS.761

14. dUTP:cytidine 5'-phosphotransferase, EC 2.7.1.48
   dUTP + Cytidine ⇌ CMP + H+ + dUDP  (cytosol_0)
   Genes: Streptococcus_ratti_FA-1-DSM_20564.RAST.CDS.1433

15. ATP dUMP phosphotransferase, EC 2.7.4.4, 2.7.4.9
   ATP + H+ + dUMP ⇌ ADP + dUDP  (cytosol_0)
   Genes: Streptococcus_ratti_FA-1-DSM_20564.RAST.CDS.526

16. dGTP:cytidine 5'-phosphotransferase, EC 2.7.1.48
   dGTP + Cytidine ⇌ CMP + H+ + dGDP  (cytosol_0)
   Genes: Streptococcus_ratti_FA-1-DSM_20564.RAST.CDS.1433

17. ATP:dTMP phosphotransferase, EC 2.7.4.12, 2.7.4.13, 2.7.4.9
   ATP + H+ + dTMP ⇌ ADP + dTDP  (cytosol_0)
   Genes: Streptococcus_ratti_FA-1-DSM_20564.RAST.CDS.488

18. UTP:uridine 5'-phosphotransferase, EC 2.7.1.48
   UTP + Uridine → UDP + H+ + UMP  (cytosol_0)
   Genes: Streptococcus_ratti_FA-1-DSM_20564.RAST.CDS.1433

19. Uridine phosphate alpha D ribosyltransferase, EC 2.4.2.2, 2.4.2.3
   Phosphate + Uridine ⇌ Uracil + Ribose 1-phosphate  (cytosol_0)
   Genes: Streptococcus_ratti_FA-1-DSM_20564.RAST.CDS.1105

20. uracil hydro lyase adding D ribose 5 phosphatepseudouridine 5 phosphate forming, EC 3.2.-.-, 4.2.1.70
   Uracil + ribose-5-phosphate → H2O + Pseudouridine 5'-phosphate  (cytosol_0)
   Genes: (Streptococcus_ratti_FA-1-DSM_20564.RAST.CDS.2013 and Streptococcus_ratti_FA-1-DSM_20564.RAST.CDS.1126) or (Streptococcus_ratti_FA-1-DSM_20564.RAST.CDS.883 and Streptococcus_ratti_FA-1-DSM_20564.RAST.CDS.442)

21. UMP diphosphate phospho alpha D ribosyltransferase, EC 2.4.2.9
   Uracil + PRPP → PPi + H+ + UMP  (cytosol_0)
   Genes: Streptococcus_ratti_FA-1-DSM_20564.RAST.CDS.885 and (Streptococcus_ratti_FA-1-DSM_20564.RAST.CDS.885 or Streptococcus_ratti_FA-1-DSM_20564.RAST.CDS.478)

22. deoxyuridine:orthophosphate 2-deoxy-D-ribosyltransferase, EC 2.4.2.1, 2.4.2.23, 2.4.2.3
   Phosphate + Deoxyuridine ⇌ Uracil + deoxyribose-1-phosphate  (cytosol_0)
   Genes: (Streptococcus_ratti_FA-1-DSM_20564.RAST.CDS.1209 or Streptococcus_ratti_FA-1-DSM_20564.RAST.CDS.1204) or Streptococcus_ratti_FA-1-DSM_20564.RAST.CDS.1105

23. Cytidine:orthophosphate alpha-D-ribosyltransferase, EC 2.4.2.2
   Phosphate + Cytidine ⇌ Cytosine + Ribose 1-phosphate  (cytosol_0)
   Genes: Streptococcus_ratti_FA-1-DSM_20564.RAST.CDS.1105

24. GTP:uridine 5'-phosphotransferase, EC 2.7.1.48
   GTP + Uridine → GDP + H+ + UMP  (cytosol_0)
   Genes: Streptococcus_ratti_FA-1-DSM_20564.RAST.CDS.1433

25. ATP:uridine 5'-phosphotransferase, EC 2.7.1.48
   ATP + Uridine → ADP + H+ + UMP  (cytosol_0)
   Genes: Streptococcus_ratti_FA-1-DSM_20564.RAST.CDS.1433

26. dATP:cytidine 5'-phosphotransferase, EC 2.7.1.48
   dATP + Cytidine ⇌ CMP + H+ + dADP  (cytosol_0)
   Genes: Streptococcus_ratti_FA-1-DSM_20564.RAST.CDS.1433

27. NADPH oxidized thioredoxin oxidoreductase, EC 1.6.4.5, 1.8.1.9
   NADPH + H+ + trdox ⇌ NADP + trdrd  (cytosol_0)
   Genes: Streptococcus_ratti_FA-1-DSM_20564.RAST.CDS.897 or Streptococcus_ratti_FA-1-DSM_20564.RAST.CDS.115

28. 2 Deoxyuridine 5 triphosphate oxydized thioredoxin 2 oxidoreductase, EC 1.17.4.2
   CTP + trdrd → H2O + dCTP + trdox  (cytosol_0)
   Genes: Streptococcus_ratti_FA-1-DSM_20564.RAST.CDS.1824

29. 2 Deoxyuridine 5 triphosphate oxydized thioredoxin 2 oxidoreductase, EC 1.17.4.2
   UTP + trdrd → H2O + dUTP + trdox  (cytosol_0)
   Genes: Streptococcus_ratti_FA-1-DSM_20564.RAST.CDS.1824

30. dUTP nucleotidohydrolase, EC 3.6.1.19, 3.6.1.23
   H2O + dUTP → PPi + 2 H+ + dUMP  (cytosol_0)
   Genes: Streptococcus_ratti_FA-1-DSM_20564.RAST.CDS.1669

31. 2 Deoxyuridine 5 monophosphate phosphohydrolase, EC 3.1.3.5
   H2O + dUMP → Phosphate + Deoxyuridine  (cytosol_0)
   Genes: Streptococcus_ratti_FA-1-DSM_20564.RAST.CDS.1180

32. ATP:deoxyuridine 5'-phosphotransferase, EC 2.7.1.21
   ATP + Deoxyuridine → ADP + H+ + dUMP  (cytosol_0)
   Genes: Streptococcus_ratti_FA-1-DSM_20564.RAST.CDS.1071

33. 5,10-Methylenetetrahydrofolate:dUMP C-methyltransferase, EC 2.1.1.45
   5-10-Methylenetetrahydrofolate + dUMP → dTMP + Dihydrofolate  (cytosol_0)
   Genes: Streptococcus_ratti_FA-1-DSM_20564.RAST.CDS.954

34. Thymidylate 5'-phosphohydrolase, EC 3.1.3.35, 3.1.3.5
   H2O + dTMP → Phosphate + Thymidine  (cytosol_0)
   Genes: Streptococcus_ratti_FA-1-DSM_20564.RAST.CDS.1180

35. ATP:thymidine 5'-phosphotransferase, EC 2.7.1.21
   ATP + Thymidine → ADP + H+ + dTMP  (cytosol_0)
   Genes: Streptococcus_ratti_FA-1-DSM_20564.RAST.CDS.1071

36. 2 Deoxyuridine 5 diphosphate oxidized thioredoxin 2 oxidoreductase, EC 1.17.4.1
   UDP + trdrd → H2O + dUDP + trdox  (cytosol_0)
   Genes: Streptococcus_ratti_FA-1-DSM_20564.RAST.CDS.1445 and Streptococcus_ratti_FA-1-DSM_20564.RAST.CDS.1446 and Streptococcus_ratti_FA-1-DSM_20564.RAST.CDS.5

37. 2'-Deoxycytidine 5'-monophosphate phosphohydrolase, EC 3.1.3.-, 3.1.3.5
   H2O + dCMP → Phosphate + Deoxycytidine  (cytosol_0)
   Genes: Streptococcus_ratti_FA-1-DSM_20564.RAST.CDS.1180

38. Deoxycytidine aminohydrolase, EC 3.5.4.14, 3.5.4.5
   H2O + H+ + Deoxycytidine → NH3 + Deoxyuridine  (cytosol_0)
   Genes: Streptococcus_ratti_FA-1-DSM_20564.RAST.CDS.1103

39. dCMP aminohydrolase, EC 3.5.4.12
   H2O + H+ + dCMP → NH3 + dUMP  (cytosol_0)
   Genes: Streptococcus_ratti_FA-1-DSM_20564.RAST.CDS.202

40. (S)-Dihydroorotate amidohydrolase, EC 3.5.2.3
   H2O + S-Dihydroorotate ⇌ H+ + N-Carbamoyl-L-aspartate  (cytosol_0)
   Genes: Streptococcus_ratti_FA-1-DSM_20564.RAST.CDS.1181

41. 2',3'-Cyclic CMP 3'-nucleotidohydrolase, EC 3.1.4.16
   H2O + 2',3'-Cyclic CMP → H+ + 3'-CMP  (cytosol_0)
   Genes: Streptococcus_ratti_FA-1-DSM_20564.RAST.CDS.1358

42. Cytidine-5'-monophosphate phosphohydrolase, EC 3.1.3.5, 3.1.3.91
   H2O + CMP → Phosphate + Cytidine  (cytosol_0)
   Genes: Streptococcus_ratti_FA-1-DSM_20564.RAST.CDS.1180

43. GTP:cytidine 5'-phosphotransferase, EC 2.7.1.-, 2.7.1.48
   GTP + Cytidine → GDP + CMP + H+  (cytosol_0)
   Genes: Streptococcus_ratti_FA-1-DSM_20564.RAST.CDS.1433

44. dTTP:cytidine 5'-phosphotransferase, EC 2.7.1.48
   TTP + Cytidine → CMP + H+ + dTDP  (cytosol_0)
   Genes: Streptococcus_ratti_FA-1-DSM_20564.RAST.CDS.1433

45. ATP:cytidine 5'-phosphotransferase, EC 2.7.1.-, 2.7.1.213, 2.7.1.48
   ATP + Cytidine → ADP + CMP + H+  (cytosol_0)
   Genes: Streptococcus_ratti_FA-1-DSM_20564.RAST.CDS.1433

46. UTP:cytidine 5'-phosphotransferase, EC 2.7.1.48
   UTP + Cytidine → UDP + CMP + H+  (cytosol_0)
   Genes: Streptococcus_ratti_FA-1-DSM_20564.RAST.CDS.1433

47. Cytidine aminohydrolase, EC 3.5.4.5
   H2O + H+ + Cytidine → NH3 + Uridine  (cytosol_0)
   Genes: Streptococcus_ratti_FA-1-DSM_20564.RAST.CDS.1103

48. 2',3'-Cyclic UMP 3'-nucleotidohydrolase, EC 3.1.4.16
   H2O + 2',3'-Cyclic UMP → H+ + 3'-UMP  (cytosol_0)
   Genes: Streptococcus_ratti_FA-1-DSM_20564.RAST.CDS.1358

49. hydrogen carbonate L glutamine amido ligase ADP forming carbamate phosphorylating, EC 6.3.5.5
   H2O + 2 ATP + L-Glutamine + H2CO3 → 2 ADP + Phosphate + L-Glutamate + 2 H+ + Carbamoylphosphate  (cytosol_0)
   Genes: Streptococcus_ratti_FA-1-DSM_20564.RAST.CDS.888 and Streptococcus_ratti_FA-1-DSM_20564.RAST.CDS.887

50. Carbamoyl-phosphate:L-aspartate carbamoyltransferase, EC 2.1.3.2
   L-Aspartate + Carbamoylphosphate → Phosphate + H+ + N-Carbamoyl-L-aspartate  (cytosol_0)
   Genes: Streptococcus_ratti_FA-1-DSM_20564.RAST.CDS.886

51. ATP UDP phosphotransferase, EC 2.7.4.6
   UDP + ATP → ADP + UTP  (cytosol_0)
   Genes: unknown gene

52. UTP L glutamine amido ligase ADP forming, EC 6.3.4.2
   H2O + ATP + L-Glutamine + UTP → ADP + Phosphate + L-Glutamate + CTP + 2 H+  (cytosol_0)
   Genes: Streptococcus_ratti_FA-1-DSM_20564.RAST.CDS.2004

53. UTP:ammonia ligase(ADP-forming), EC 6.3.4.2
   ATP + NH3 + UTP → ADP + Phosphate + CTP + 2 H+  (cytosol_0)
   Genes: Streptococcus_ratti_FA-1-DSM_20564.RAST.CDS.2004

54. S dihydroorotate fumarate oxidoreductase, EC 1.3.3.1, 1.3.98.1
   S-Dihydroorotate + O2 → Orotate + H2O2  (cytosol_0)
   Genes: unknown gene

55. Orotidine 5 phosphate diphosphate phospho alpha D ribosyl transferase, EC 2.4.2.10
   PRPP + Orotate → PPi + H+ + Orotidylic acid  (cytosol_0)
   Genes: Streptococcus_ratti_FA-1-DSM_20564.RAST.CDS.1187

56. orotidine 5 phosphate carboxy lyase UMP forming, EC 4.1.1.23
   H+ + Orotidylic acid → CO2 + UMP  (cytosol_0)
   Genes: Streptococcus_ratti_FA-1-DSM_20564.RAST.CDS.1188

Subsystem: Pyrimidine metabolism